One subsystem of 400946.13 (emmamglass/ProbioticsAndWomensHealth), a genome-scale metabolic model of Wohlfahrtiimonas chitiniclastica: 4 reactions and 4 genes.
The model file names no subsystems; reactions are grouped by the subsystem or pathway that their identifiers have in BiGG, VMH, KEGG or MetaCyc, so a group may be only a fragment of its pathway.
The model names genes by KEGG entries, such as salv:SALWKB2_2052. These are probably homologs, not this organism's own genes.

- Phosphate + Acetyl-CoA ⇌ Acetylphosphate + CoA in the cytosol. Acetyl-Coa:Phosphate Acetyltransferase (EC 2.3.1.8), encoded by salv:SALWKB2_2052.
- ATP + Acetate ⇌ ADP + Acetylphosphate in the cytosol. Acetate Kinase (Ec:2.7.2.1) (EC 2.7.2.15), encoded by pse:NH8B_1598 or achr:C2U31_11105.
- 3-Sulfinoalanine + H+ → Hypotaurine + CO2 in the cytosol. 3-Sulfino-L-alanine carboxy-lyase (EC 4.1.1.15, 4.1.1.29), encoded by orb:IPMB12_04385.
- L-Cysteate + H+ → CO2 + Taurine in the cytosol. 3-Sulfo-L-Alanine Carboxy-Lyase (Taurine-Forming) (EC 4.1.1.-, 4.1.1.15, 4.1.1.29), encoded by orb:IPMB12_04385.

Subsystem: Taurine and hypotaurine metabolism